Unassigned in Staphylococcus aureus subsp aureus CIG1770
Subsystem of AGORA2 Staphylococcus aureus subsp aureus CIG1770, a genome-scale metabolic model of Staphylococcus aureus subsp aureus CIG1770, version 2.01. It holds 5 reactions and 4 genes.

1. Propanoate:CoA ligase (AMP-forming) irreversible
   ATP + H+ + Propionate -> Propinol adenylate + Diphosphate  (cytosol)
   Genes: DH46_RS15940

2. Propinol Adenylate:Coa Ligase (AMP-Forming) Ec:6.2.1.17 Ec:6.2.1.1
   Propinol adenylate + CoA <-> AMP + H+ + Propanoyl-CoA  (cytosol)
   Genes: DH46_RS15940

3. ATP:(R)-Glycerate 3-Phosphotransferase Ec:2.7.1.31
   ATP + D-glycerate -> 3-Phospho-D-glycerate + ADP + H+  (cytosol)
   Genes: DH46_RS05185 or DH46_RS10550

4. Isocitrate:NADP+ Oxidoreductase (Decarboxylating) Ec:1.1.1.42
   Isocitrate + NADP+ <-> oxalatosuccinate(3-) + H+ + NADPH  (cytosol)
   Genes: DH46_RS15630

5. Oxalosuccinate:NADP+ Oxidoreductase (Decarboxylating) Ec:1.1.1.42
   oxalatosuccinate(3-) + H+ -> 2-Oxoglutarate + CO2  (cytosol)
   Genes: DH46_RS15630

Genes: DH46_RS15630, DH46_RS15940, DH46_RS05185, DH46_RS10550